Tetracycline biosynthesis in Oceanobacillus iheyensis (strain DSM 14371 / JCM 11309 / KCTC 3954 / HTE831)
Subsystem of Path2Models BMID000000140935, a genome-scale metabolic model of Oceanobacillus iheyensis (strain DSM 14371 / JCM 11309 / KCTC 3954 / HTE831). It holds 1 reaction and 6 genes.
The model assigns no subsystems; reactions are grouped by the KEGG pathway of their KEGG reaction, so a group may be only a fragment of its pathway. Arrows are two-way because the pipeline did not curate directions.

1. Acetyl-CoA:carbon-dioxide ligase (ADP-forming), EC 6.4.1.2
   H(+) + malonyl-CoA(5-) + ADP + phosphate <=> acetyl-CoA(4-) + ATP + bicarbonate  (intracellular)
   Genes: OB1696 or OB1697 or OB1885 or OB1886 or OB2173 or OB2174

Genes: OB1696, OB1697, OB1885, OB1886, OB2173, OB2174